SRR9220376.asm1 (Gibbons-Lab/2021_microbiome_course_data): Murein Biosynthesis
Organism: an organism or community that the file does not name
11 reactions and 4 genes.
The model file names no subsystems; reactions are grouped by the subsystem or pathway that their identifiers have in BiGG, VMH, KEGG or MetaCyc, so a group may be only a fragment of its pathway.

1. N-Acetylneuraminate pyruvate-lyase, EC 2.5.1.56
   N-Acetyl-D-mannosamine + H2O + Phosphoenolpyruvate <=> N-Acetylneuraminate + Phosphate  (cytosol)

2. Murein polymerizing transglycosylase
   2 Undecaprenyl-diphospho-N-acetylmuramoyl-(N-acetylglucosamine)-L-ala-D-glu-meso-2,6-diaminopimeloyl-D-ala-D-ala [cytosol] => 2 H+ [cytosol] + Two linked disacharide pentapeptide murein units (uncrosslinked, middle of chain) [periplasm] + 2 Undecaprenyl diphosphate [cytosol]
   Genes: k141_14_147 or k141_22_138 or k141_22_3 or k141_8_39 or (k141_14_147 and k141_22_3) or (k141_14_147 and k141_8_39)

3. Murein crosslinking transpeptidase 1A:(A2pm->D-ala) (periplasm)
   Two linked disacharide pentapeptide murein units (uncrosslinked, middle of chain) => D-Alanine + Two disacharide linked murein units, pentapeptide crosslinked tetrapeptide (A2pm->D-ala) (middle of chain)  (periplasm)
   Genes: k141_22_138 or k141_22_3 or k141_8_39

4. Murein L,D-carboxypeptidase (murein5px4p) (periplasm), EC 3.4.17.13
   H2O + Two disacharide linked murein units, pentapeptide crosslinked tetrapeptide (A2pm->D-ala) (middle of chain) => D-Alanyl-D-alanine + Two disacharide linked murein units, tripeptide crosslinked tetrapeptide (A2pm->D-ala) (middle of chain)  (periplasm)

5. Murein crosslinking transpeptidase 1B:(A2pm->A2pm) (periplasm)
   Two linked disacharide pentapeptide murein units (uncrosslinked, middle of chain) => D-Alanyl-D-alanine + Two disacharide linked murein units, pentapeptide corsslinked tripeptide (A2pm->A2pm) (middle of chain)  (periplasm)
   Genes: k141_22_138 or k141_22_3 or k141_8_39

6. Murein L,D-carboxypeptidase (murein5px3p) (periplasm), EC 3.4.17.13
   H2O + Two disacharide linked murein units, pentapeptide corsslinked tripeptide (A2pm->A2pm) (middle of chain) => D-Alanyl-D-alanine + Two disacharide linked murein units, tripeptide crosslinked tripeptide (A2pm->A2pm) (middle of chain)  (periplasm)

7. Murein D,D-carboxypeptidase (murein5p5p) (periplasm), EC 3.4.16.4
   H2O + Two linked disacharide pentapeptide murein units (uncrosslinked, middle of chain) => D-Alanine + Two linked disacharide pentapeptide and tetrapeptide murein units (uncrosslinked, middle of chain)  (periplasm)

8. Murein D,D-carboxypeptidase (murein5p4p) (periplasm), EC 3.4.16.4
   H2O + Two linked disacharide pentapeptide and tetrapeptide murein units (uncrosslinked, middle of chain) => D-Alanine + Two linked disacharide tetrapeptide murein units (uncrosslinked, middle of chain)  (periplasm)

9. Murein L,D-carboxypeptidase (murein5p5p) (periplasm), EC 3.4.17.13
   H2O + Two linked disacharide pentapeptide murein units (uncrosslinked, middle of chain) => D-Alanyl-D-alanine + Two linked disacharide pentapeptide and tripeptide murein units (uncrosslinked, middle of chain)  (periplasm)

10. Murein D,D-carboxypeptidase (murein5p3p) (periplasm), EC 3.4.16.4
   H2O + Two linked disacharide pentapeptide and tripeptide murein units (uncrosslinked, middle of chain) => D-Alanine + Two linked disacharide tetrapeptide and tripeptide murein units (uncrosslinked, middle of chain)  (periplasm)

11. Murein L,D-carboxypeptidase (murein4p3p) (periplasm), EC 3.4.17.13
   H2O + Two linked disacharide tetrapeptide and tripeptide murein units (uncrosslinked, middle of chain) => D-Alanine + Two linked disacharide tripeptide murein units (uncrosslinked, middle of chain)  (periplasm)